Organism: Rattus norvegicus
Category: Metabolite Pathway / Metabolic

Description:
A triglyceride (TG, triacylglycerol, TAG, or triacylglyceride) is an ester derived from glycerol and three fatty acids. Triglycerides are the main constituents of body fat in humans and other animals, as well as vegetable fat. They are also present in the blood to enable the bidirectional transference of adipose fat and blood glucose from the liver, and are a major component of human skin oils (Wikipedia). De novo biosynthesis of triglycerides is also known as the phosphatidic acid pathway, and it is mainly associated with the liver and adipose tissue. All membrane-localized enzymes are coloured dark green in the image. First, dihydroxyacetone phosphate (or glycerone phosphate) from glycolysis is used by the cytosolic enzyme glycerol-3-phosphate dehydrogenase [NAD(+)] to synthesize sn-glycerol 3-phosphate. Second, the mitochondrial outer membrane enzyme glycerol-3-phosphate acyltransferase esterifies an acyl-group to the sn-1 position of sn-glycerol 3-phosphate to form 1-acyl-sn-glycerol 3-phosphate (lysophosphatidic acid or LPA). The next three steps are localized to the endoplasmic reticulum membrane. The enzyme 1-acyl-sn-glycerol-3-phosphate acyltransferase converts LPA into phosphatidic acid (1,2-diacyl-sn-glycerol 3-phosphate) by esterifying an acyl-group to the sn-2 position of the glycerol backbone. Next, magnesium-dependent phosphatidate phosphatase catalyzes the conversion of phosphatidic acid into diacylglycerol. Last, the enzyme diacylglycerol O-acyltransferase synthesizes triacylglycerol from diacylglycerol and a fatty acyl-CoA.

Proteins:
Glycerol-3-phosphate dehydrogenase [NAD(+)] (Gpd1l, D3ZAP9); Glycerol-3-phosphate acyltransferase 2, mitochondrial (Gpat2, D3ZI76); 1-acylglycerol-3-phosphate O-acyltransferase 1; Lipin 2; Diacylglycerol O-acyltransferase 1 (Dgat1, Q9ERM3)

Metabolites:
Anteisopentacosanoyl-CoA; Coenzyme A; DG(20:0/18:0/0:0); Dihydroxyacetone phosphate; Eicosanoyl-CoA; Glycerol 3-phosphate; Hydrogen Ion; LPA(20:0/0:0); NAD; NADH; PA(20:0/18:0); Phosphate; Stearoyl-CoA; TG(20:0/18:0/a-25:0); Water

Steps:
1. NADH + Dihydroxyacetone phosphate + Hydrogen Ion => NAD + Glycerol 3-phosphate; catalyst: Glycerol-3-phosphate dehydrogenase [NAD(+)], cytoplasmic (Gpd1l)
2. Eicosanoyl-CoA + Glycerol 3-phosphate => Coenzyme A + LPA(20:0/0:0); catalyst: Glycerol-3-phosphate acyltransferase 2, mitochondrial (Gpat2)
3. Transport: LPA(20:0/0:0) [Mitochondrial Outer Membrane] => LPA(20:0/0:0) [Endoplasmic Reticulum Membrane]
4. LPA(20:0/0:0) + Stearoyl-CoA => Coenzyme A + PA(20:0/18:0); catalyst: 1-acylglycerol-3-phosphate O-acyltransferase 1
5. Water + PA(20:0/18:0) => DG(20:0/18:0/0:0) + Phosphate; catalyst: Lipin 2
6. DG(20:0/18:0/0:0) + Anteisopentacosanoyl-CoA => Coenzyme A + TG(20:0/18:0/a-25:0); catalyst: Diacylglycerol O-acyltransferase (Dgat1)

Linked pathways:
Glycolysis via Dihydroxyacetone phosphate

References:
PMID 15057822, PMID 22673903

Pathway: De Novo Triacylglycerol Biosynthesis TG(20:0/18:0/a-25:0) (SMP0105485, PW106526)